A KEGG organism pathway
Organism: Paenarthrobacter sp. GOM3 (Prokaryotes > Bacteria > Actinomycetota > Paenarthrobacter)
Projected from a reference pathway through KEGG orthologs, so not all of it need apply to this organism.

Reaction sequence 1 (genes listed for only part of it):
(1) Sulfate => Adenylyl sulfate. ATP + Sulfate <=> Diphosphate + Adenylyl sulfate (R00529, EC 2.7.7.4). Catalysed by sulfate adenylyltransferase subunit 1: IRJ34_15515; sulfate adenylyltransferase subunit 2: cysD (IRJ34_15520).
(2) Adenylyl sulfate => 3'-Phosphoadenylyl sulfate. Reaction R00509. No gene is listed for this step.
(3) 3'-Phosphoadenylyl sulfate => Sulfite. Thioredoxin + 3'-Phosphoadenylyl sulfate <=> Thioredoxin disulfide + Sulfite + Adenosine 3',5'-bisphosphate (R02021, EC 1.8.4.8). Catalysed by phosphoadenosine phosphosulfate reductase: IRJ34_15525.
(4) Sulfite => Hydrogen sulfide. Hydrogen sulfide + 6 Oxidized ferredoxin + 3 H2O <=> Sulfite + 6 Reduced ferredoxin + 6 H+ (R00859, EC 1.8.7.1). Catalysed by sulfite reductase (ferredoxin): IRJ34_15530.

Further reactions:
  Hydrogen sulfide => L-Cysteine. O-Acetyl-L-serine + Hydrogen sulfide <=> L-Cysteine + Acetate (R00897, EC 2.5.1.47). Catalysed by cysteine synthase: cysK (IRJ34_12140), IRJ34_13165.

Name of this pathway: Sulfur cycle - Paenarthrobacter sp. GOM3
KEGG pathway pago01320
Class: Pathway map

Modules complete in this genome:
  Cysteine biosynthesis, serine => cysteine (M00021)
